Reactions with no subsystem in Komagataella phaffii GS115 (part 4 of 129)
Subsystem of modelPP_Glucoseoxidase (edkerk/pcSecYeastSpecies), a genome-scale metabolic model of Komagataella phaffii GS115. It holds 18094 reactions and 849 genes.

627. carbamoyl-phosphate synthase (glutamine-hydrolysing) (CBPS_no_1_fwd)
   H2O + L-Glutamine + 2 ATP + Bicarbonate => 2 H+ + Phosphate + L-Glutamate + 2 ADP + Carbamoyl phosphate  (cytoplasm)
   Genes: PAS_chr4_0138 and PAS_chr3_0799

628. carbamoyl-phosphate synthase (glutamine-hydrolysing) (CBPS_no_2_fwd)
   H2O + L-Glutamine + 2 ATP + Bicarbonate => 2 H+ + Phosphate + L-Glutamate + 2 ADP + Carbamoyl phosphate  (cytoplasm)
   Genes: PAS_chr2-2_0142

629. allantoinase, reversible reaction (ALLTNr_no_1_rvs)
   H+ + Allantoate => H2O + Allantoin  (cytoplasm)
   Genes: PAS_chr1-3_0023

630. allantoinase, reversible reaction (ALLTNr_no_1_fwd)
   H2O + Allantoin => H+ + Allantoate  (cytoplasm)
   Genes: PAS_chr1-3_0023

631. Arginyl-tRNA synthetase (ARGTRS_no_1_fwd)
   ATP + L-Arginine + tRNA(Arg) => Diphosphate + AMP + L-Arginyl-tRNA(Arg)  (cytoplasm)
   Genes: PAS_chr3_0166

632. L-Arginyl-tRNA:protein arginyltransferase (ARGTRNATR_no_1_fwd)
   L-Arginyl-tRNA(Arg) + Protein => tRNA(Arg) + L-Arginyl-protein  (cytoplasm)
   Genes: PAS_chr4_0401

633. r_PAS_FragB_0009_peptide_translation
   706 H2O + 353 ATP + 353 GTP + 4 L-Tyrosyl-tRNA(Tyr) + 20 L-Alanyl-tRNA(Ala) + 7 L-Arginyl-tRNA(Arg) + 6 L-Asparaginyl-tRNA(Asn) + 4 L-Glutaminyl-tRNA(Gln) + 10 Glycyl-tRNA(Gly) + 2 L-Histidyl-tRNA(His) + 9 L-Isoleucyl-tRNA(Ile) + 16 L-Leucyl-tRNA(Leu) + 6 L-Lysine-tRNA (Lys) + 3 L-Methionyl-tRNA (Met) + 7 L-Phenylalanyl-tRNA(Phe) + 11 L-Prolyl-tRNA(Pro) + 16 L-Seryl-tRNA(Ser) + 9 L-Threonyl-tRNA(Thr) + 2 L-Tryptophanyl-tRNA(Trp) + 17 L-Valyl-tRNA(Val) + 14 L-Aspartyl-tRNA(Asp) + 13 L-Glutamyl-tRNA(Glu) => 706 H+ + 706 Phosphate + 353 ADP + 353 GDP + 4 tRNA(Tyr) + 20 tRNA(Ala) + 7 tRNA(Arg) + 6 tRNA(Asn) + 4 tRNA(Gln) + 10 tRNA(Gly) + 2 tRNA(His) + 9 tRNA(Ile) + 16 tRNA(Leu) + 6 tRNA(Lys) + 3 tRNA(Met) + 7 tRNA(Phe) + 11 tRNA(Pro) + 16 tRNA(Ser) + 9 tRNA(Thr) + 2 tRNA(Trp) + 17 tRNA(Val) + 14 tRNA(Asp) + 13 tRNA (Glu) + PAS_FragB_0009_peptide  (cytoplasm)

634. Asparaginyl-tRNA synthetase (ASNTRS_no_1_fwd)
   ATP + L-Asparagine + tRNA(Asn) => Diphosphate + AMP + L-Asparaginyl-tRNA(Asn)  (cytoplasm)
   Genes: PAS_chr1-1_0390

635. r_PAS_FragB_0019_peptide_translation
   1634 H2O + 817 ATP + 817 GTP + 15 L-Tyrosyl-tRNA(Tyr) + 29 L-Alanyl-tRNA(Ala) + 25 L-Arginyl-tRNA(Arg) + 11 L-Asparaginyl-tRNA(Asn) + 6 L-Cysteinyl-tRNA(Cys) + 13 L-Glutaminyl-tRNA(Gln) + 24 Glycyl-tRNA(Gly) + 8 L-Histidyl-tRNA(His) + 23 L-Isoleucyl-tRNA(Ile) + 40 L-Leucyl-tRNA(Leu) + 37 L-Lysine-tRNA (Lys) + 10 L-Methionyl-tRNA (Met) + 16 L-Phenylalanyl-tRNA(Phe) + 18 L-Prolyl-tRNA(Pro) + 19 L-Seryl-tRNA(Ser) + 19 L-Threonyl-tRNA(Thr) + 6 L-Tryptophanyl-tRNA(Trp) + 26 L-Valyl-tRNA(Val) + 29 L-Aspartyl-tRNA(Asp) + 34 L-Glutamyl-tRNA(Glu) => 1634 H+ + 1634 Phosphate + 817 ADP + 817 GDP + 15 tRNA(Tyr) + 29 tRNA(Ala) + 25 tRNA(Arg) + 11 tRNA(Asn) + 6 tRNA(Cys) + 13 tRNA(Gln) + 24 tRNA(Gly) + 8 tRNA(His) + 23 tRNA(Ile) + 40 tRNA(Leu) + 37 tRNA(Lys) + 10 tRNA(Met) + 16 tRNA(Phe) + 18 tRNA(Pro) + 19 tRNA(Ser) + 19 tRNA(Thr) + 6 tRNA(Trp) + 26 tRNA(Val) + 29 tRNA(Asp) + 34 tRNA (Glu) + PAS_FragB_0019_peptide  (cytoplasm)

636. Aspartyl-tRNA synthetase (ASPTRS_no_1_fwd)
   ATP + L-Aspartate + tRNA(Asp) => Diphosphate + AMP + L-Aspartyl-tRNA(Asp)  (cytoplasm)
   Genes: PAS_chr1-4_0095

637. r_PAS_FragB_0040_peptide_translation
   2206 H2O + 1103 ATP + 1103 GTP + 21 L-Tyrosyl-tRNA(Tyr) + 39 L-Alanyl-tRNA(Ala) + 31 L-Arginyl-tRNA(Arg) + 25 L-Asparaginyl-tRNA(Asn) + 8 L-Cysteinyl-tRNA(Cys) + 19 L-Glutaminyl-tRNA(Gln) + 31 Glycyl-tRNA(Gly) + 13 L-Histidyl-tRNA(His) + 38 L-Isoleucyl-tRNA(Ile) + 66 L-Leucyl-tRNA(Leu) + 26 L-Lysine-tRNA (Lys) + 9 L-Methionyl-tRNA (Met) + 26 L-Phenylalanyl-tRNA(Phe) + 23 L-Prolyl-tRNA(Pro) + 46 L-Seryl-tRNA(Ser) + 22 L-Threonyl-tRNA(Thr) + 2 L-Tryptophanyl-tRNA(Trp) + 35 L-Valyl-tRNA(Val) + 30 L-Aspartyl-tRNA(Asp) + 41 L-Glutamyl-tRNA(Glu) => 2206 H+ + 2206 Phosphate + 1103 ADP + 1103 GDP + 21 tRNA(Tyr) + 39 tRNA(Ala) + 31 tRNA(Arg) + 25 tRNA(Asn) + 8 tRNA(Cys) + 19 tRNA(Gln) + 31 tRNA(Gly) + 13 tRNA(His) + 38 tRNA(Ile) + 66 tRNA(Leu) + 26 tRNA(Lys) + 9 tRNA(Met) + 26 tRNA(Phe) + 23 tRNA(Pro) + 46 tRNA(Ser) + 22 tRNA(Thr) + 2 tRNA(Trp) + 35 tRNA(Val) + 30 tRNA(Asp) + 41 tRNA (Glu) + PAS_FragB_0040_peptide  (cytoplasm)

638. PAS_FragB_0040_Post_translation_PSTA_sec_RAC_complex
   PAS_FragB_0040_peptide => PAS_FragB_0040_translocate_1  (cytoplasm)

639. PAS_FragB_0040_Post_translation_PSTA_sec_Ssa1_Ydj1_Snl1_complex
   H2O + ATP + PAS_FragB_0040_translocate_1 => H+ + Phosphate + ADP + PAS_FragB_0040_translocate_2  (cytoplasm)

640. PAS_FragB_0040_Post_translation_PSTA_sec_SEC61SEC63C_complex
   PAS_FragB_0040_translocate_2 => PAS_FragB_0040_translocate_3  (cytoplasm)

641. Cysteinyl-tRNA synthetase (CYSTRS_no_1_fwd)
   ATP + L-Cysteine + tRNA(Cys) => Diphosphate + AMP + L-Cysteinyl-tRNA(Cys)  (cytoplasm)
   Genes: PAS_chr1-4_0514

642. r_PAS_FragB_0042_peptide_translation
   646 H2O + 323 ATP + 323 GTP + 3 L-Tyrosyl-tRNA(Tyr) + 9 L-Alanyl-tRNA(Ala) + 8 L-Arginyl-tRNA(Arg) + 7 L-Asparaginyl-tRNA(Asn) + 5 L-Cysteinyl-tRNA(Cys) + 4 L-Glutaminyl-tRNA(Gln) + 12 Glycyl-tRNA(Gly) + 6 L-Histidyl-tRNA(His) + 9 L-Isoleucyl-tRNA(Ile) + 16 L-Leucyl-tRNA(Leu) + 9 L-Lysine-tRNA (Lys) + 7 L-Methionyl-tRNA (Met) + 9 L-Phenylalanyl-tRNA(Phe) + 10 L-Prolyl-tRNA(Pro) + 7 L-Seryl-tRNA(Ser) + 9 L-Threonyl-tRNA(Thr) + 7 L-Valyl-tRNA(Val) + 14 L-Aspartyl-tRNA(Asp) + 10 L-Glutamyl-tRNA(Glu) => 646 H+ + 646 Phosphate + 323 ADP + 323 GDP + 3 tRNA(Tyr) + 9 tRNA(Ala) + 8 tRNA(Arg) + 7 tRNA(Asn) + 5 tRNA(Cys) + 4 tRNA(Gln) + 12 tRNA(Gly) + 6 tRNA(His) + 9 tRNA(Ile) + 16 tRNA(Leu) + 9 tRNA(Lys) + 7 tRNA(Met) + 9 tRNA(Phe) + 10 tRNA(Pro) + 7 tRNA(Ser) + 9 tRNA(Thr) + 7 tRNA(Val) + 14 tRNA(Asp) + 10 tRNA (Glu) + PAS_FragB_0042_peptide  (cytoplasm)

643. Glutaminyl-tRNA synthetase (GLNTRS_no_1_fwd)
   L-Glutamine + ATP + tRNA(Gln) => Diphosphate + AMP + L-Glutaminyl-tRNA(Gln)  (cytoplasm)
   Genes: PAS_chr3_0285

644. r_PAS_FragB_0053_peptide_translation
   4070 H2O + 2035 ATP + 2035 GTP + 34 L-Tyrosyl-tRNA(Tyr) + 81 L-Alanyl-tRNA(Ala) + 40 L-Arginyl-tRNA(Arg) + 46 L-Asparaginyl-tRNA(Asn) + 10 L-Cysteinyl-tRNA(Cys) + 31 L-Glutaminyl-tRNA(Gln) + 65 Glycyl-tRNA(Gly) + 28 L-Histidyl-tRNA(His) + 68 L-Isoleucyl-tRNA(Ile) + 103 L-Leucyl-tRNA(Leu) + 60 L-Lysine-tRNA (Lys) + 23 L-Methionyl-tRNA (Met) + 40 L-Phenylalanyl-tRNA(Phe) + 52 L-Prolyl-tRNA(Pro) + 87 L-Seryl-tRNA(Ser) + 69 L-Threonyl-tRNA(Thr) + 6 L-Tryptophanyl-tRNA(Trp) + 62 L-Valyl-tRNA(Val) + 51 L-Aspartyl-tRNA(Asp) + 61 L-Glutamyl-tRNA(Glu) => 4070 H+ + 4070 Phosphate + 2035 ADP + 2035 GDP + 34 tRNA(Tyr) + 81 tRNA(Ala) + 40 tRNA(Arg) + 46 tRNA(Asn) + 10 tRNA(Cys) + 31 tRNA(Gln) + 65 tRNA(Gly) + 28 tRNA(His) + 68 tRNA(Ile) + 103 tRNA(Leu) + 60 tRNA(Lys) + 23 tRNA(Met) + 40 tRNA(Phe) + 52 tRNA(Pro) + 87 tRNA(Ser) + 69 tRNA(Thr) + 6 tRNA(Trp) + 62 tRNA(Val) + 51 tRNA(Asp) + 61 tRNA (Glu) + PAS_FragB_0053_peptide  (cytoplasm)

645. Histidyl-tRNA synthetase (HISTRS_no_1_fwd)
   ATP + L-Histidine + tRNA(His) => Diphosphate + AMP + L-Histidyl-tRNA(His)  (cytoplasm)
   Genes: PAS_chr1-3_0244

646. r_PAS_FragB_0061_peptide_translation
   2234 H2O + 1117 ATP + 1117 GTP + 23 L-Tyrosyl-tRNA(Tyr) + 39 L-Alanyl-tRNA(Ala) + 19 L-Arginyl-tRNA(Arg) + 26 L-Asparaginyl-tRNA(Asn) + 10 L-Cysteinyl-tRNA(Cys) + 16 L-Glutaminyl-tRNA(Gln) + 39 Glycyl-tRNA(Gly) + 12 L-Histidyl-tRNA(His) + 37 L-Isoleucyl-tRNA(Ile) + 41 L-Leucyl-tRNA(Leu) + 40 L-Lysine-tRNA (Lys) + 16 L-Methionyl-tRNA (Met) + 21 L-Phenylalanyl-tRNA(Phe) + 30 L-Prolyl-tRNA(Pro) + 38 L-Seryl-tRNA(Ser) + 43 L-Threonyl-tRNA(Thr) + 9 L-Tryptophanyl-tRNA(Trp) + 33 L-Valyl-tRNA(Val) + 29 L-Aspartyl-tRNA(Asp) + 37 L-Glutamyl-tRNA(Glu) => 2234 H+ + 2234 Phosphate + 1117 ADP + 1117 GDP + 23 tRNA(Tyr) + 39 tRNA(Ala) + 19 tRNA(Arg) + 26 tRNA(Asn) + 10 tRNA(Cys) + 16 tRNA(Gln) + 39 tRNA(Gly) + 12 tRNA(His) + 37 tRNA(Ile) + 41 tRNA(Leu) + 40 tRNA(Lys) + 16 tRNA(Met) + 21 tRNA(Phe) + 30 tRNA(Pro) + 38 tRNA(Ser) + 43 tRNA(Thr) + 9 tRNA(Trp) + 33 tRNA(Val) + 29 tRNA(Asp) + 37 tRNA (Glu) + PAS_FragB_0061_peptide  (cytoplasm)

647. PAS_FragB_0061 folding into c (PAS_FragB_0061_folding_c)
   PAS_FragB_0061_peptide => PAS_FragB_0061_folding  (cytoplasm)

648. PPCK_no_1_fwd_complex_formation
   PAS_FragB_0061_folding => PPCK_no_1_fwd_complex  (cytoplasm)

649. PAS_FragB_0061 Misfolding (PAS_FragB_0061_misfold_c)
   PAS_FragB_0061_folding => PAS_FragB_0061_misfolding  (cytoplasm)

650. PAS_FragB_0061 Misfolding (PAS_FragB_0061_degradation_misfolding_c)
   PAS_FragB_0061_misfolding => PAS_FragB_0061_subunit  (cytoplasm)

651. r_PAS_FragB_0061_subunit_degradation
   724 H2O + 724 ATP + PAS_FragB_0061_subunit => 724 H+ + 724 Phosphate + 16 L-Glutamine + 37 L-Glutamate + 724 ADP + 16 L-Methionine + 38 L-Serine + 39 L-Alanine + 29 L-Aspartate + 39 Glycine + 26 L-Asparagine + 19 L-Arginine + 9 L-Tryptophan + 21 L-Phenylalanine + 40 L-Lysine + 23 L-Tyrosine + 43 L-Threonine + 10 L-Cysteine + 41 L-Leucine + 12 L-Histidine + 33 L-Valine + 30 L-Proline + 37 L-Isoleucine  (cytoplasm)

652. cysteine oxidase (CYSO_no_1_fwd)
   Oxygen + L-Cysteine => H+ + 3-Sulfino-L-alanine  (cytoplasm)
   Genes: PAS_chr2-2_0322

653. 3-Sulfino-L-alanine carboxy-lyase (3SALACBOXL_no_1_fwd)
   H+ + 3-Sulfino-L-alanine => CO2 + Hypotaurine  (cytoplasm)
   Genes: PAS_chr3_0965

654. hypotaurine:NAD+ oxidoreductase (HYPTAURDH)
   H2O + NAD+ + Hypotaurine => H+ + NADH + Taurine  (cytoplasm)

655. Taurine dioxygenase (TAUDO_no_2_fwd)
   2-Oxoglutarate + Oxygen + Taurine => H+ + CO2 + Succinate + Sulfite + Aminoacetaldehyde  (cytoplasm)
   Genes: PAS_chr2-1_0198

656. sulfite reductase (NADPH2) (SULR_no_2_rvs)
   5 H+ + 3 NADPH + Sulfite => 3 H2O + 3 NADP + Hydrogen sulfide  (cytoplasm)
   Genes: PAS_chr3_1084

657. L-serine hydro-lyase (adding hydrogen sulfide, L-cysteine-forming) (CYSTH2SS_no_1_fwd)
   L-Serine + Hydrogen sulfide => H2O + L-Cysteine  (cytoplasm)
   Genes: PAS_chr2-2_0137

658. Cystathionine gamma-synthase (CYSTGS_no_1_fwd)
   L-Cysteine + O-Acetyl-L-homoserine => H+ + Acetate + L-Cystathionine  (cytoplasm)
   Genes: PAS_chr2-1_0752

659. cystathionine g-lyase (CYSTGL_no_1_fwd)
   H2O + L-Cystathionine => Ammonium + L-Cysteine + 2-Oxobutanoate  (cytoplasm)
   Genes: PAS_chr1-4_0489

660. cystathionine b-lyase (CYSTL_no_1_fwd)
   H2O + L-Cystathionine => Ammonium + L-Homocysteine + Pyruvate  (cytoplasm)
   Genes: PAS_chr2-1_0358

661. cystathionine beta-synthase (CYSTS_no_1_fwd)
   L-Homocysteine + L-Serine => H2O + L-Cystathionine  (cytoplasm)
   Genes: PAS_chr2-2_0137

662. homocysteine S-methyltransferase (HCYSMT_no_1_fwd)
   S-Adenosyl-L-methionine + L-Homocysteine => H+ + L-Methionine + S-Adenosyl-L-homocysteine  (cytoplasm)
   Genes: PAS_chr4_0664

663. homocysteine S-methyltransferase (HCYSMT_no_2_fwd)
   S-Adenosyl-L-methionine + L-Homocysteine => H+ + L-Methionine + S-Adenosyl-L-homocysteine  (cytoplasm)
   Genes: PAS_chr2-1_0160

664. methionine synthase (METS_no_1_fwd)
   L-Homocysteine + 5-Methyltetrahydrofolate => L-Methionine + Tetrahydrofolate  (cytoplasm)
   Genes: PAS_chr2-1_0160

665. glycine hydroxymethyltransferase, reversible (GHMT2r_no_1_fwd)
   L-Serine + Tetrahydrofolate => H2O + Glycine + 5,10-Methylenetetrahydrofolate  (cytoplasm)
   Genes: PAS_chr4_0415

666. glutathione synthetase (GTHS_no_1_fwd)
   ATP + Glycine + gamma-L-Glutamyl-L-cysteine => H+ + Phosphate + ADP + Reduced glutathione  (cytoplasm)
   Genes: PAS_chr1-4_0496

667. glutathione peridoxase (GTHP_no_1_fwd)
   2 Reduced glutathione + H2O2 => 2 H2O + Oxidized glutathione  (cytoplasm)
   Genes: PAS_chr2-2_0382

668. glutathione peridoxase (GTHP_no_1_rvs)
   2 H2O + Oxidized glutathione => 2 Reduced glutathione + H2O2  (cytoplasm)
   Genes: PAS_chr2-2_0382

669. glutathione peridoxase (GTHP_no_2_fwd)
   2 Reduced glutathione + H2O2 => 2 H2O + Oxidized glutathione  (cytoplasm)
   Genes: PAS_chr4_0840

670. glutathione peridoxase (GTHP_no_2_rvs)
   2 H2O + Oxidized glutathione => 2 Reduced glutathione + H2O2  (cytoplasm)
   Genes: PAS_chr4_0840

671. formaldehyde glutathione ligase (spontaneous) (FALGTHLs_no_1_fwd)
   Reduced glutathione + Formaldehyde => S-(Hydroxymethyl)glutathione  (cytoplasm)
   Genes: PAS_chr2-1_0313

672. formaldehyde dehydrogenase (FALDH2_no_1_fwd)
   NAD+ + S-(Hydroxymethyl)glutathione => H+ + NADH + S-Formylglutathione  (cytoplasm)
   Genes: PAS_chr3_1028

673. S-Formylglutathione hydralase (SFGTH_no_1_fwd)
   H2O + S-Formylglutathione => H+ + Reduced glutathione + Formate  (cytoplasm)
   Genes: PAS_chr3_0867

674. formate dehydrogenase (FDH_no_1_fwd)
   NAD+ + Formate => CO2 + NADH  (cytoplasm)
   Genes: PAS_chr3_0932

675. formate dehydrogenase (FDH_no_2_fwd)
   NAD+ + Formate => CO2 + NADH  (cytoplasm)
   Genes: PAS_chr4_0593

676. S-Formylglutathione hydralase (SFGTH_no_1_rvs)
   H+ + Reduced glutathione + Formate => H2O + S-Formylglutathione  (cytoplasm)
   Genes: PAS_chr3_0867

677. glutathione hydralase (periplasmic) (GTHRDHpp_no_1_fwd)
   H2O + Reduced glutathione => L-Glutamate + Cys-Gly  (cytoplasm)
   Genes: PAS_chr3_0561

678. alanyl aminopeptidase (cys-gly) (AMPTASECG_no_2_fwd)
   H2O + Cys-Gly => Glycine + L-Cysteine  (cytoplasm)
   Genes: PAS_chr2-1_0667

679. alanyl aminopeptidase (cys-gly) (AMPTASECG_no_3_fwd)
   H2O + Cys-Gly => Glycine + L-Cysteine  (cytoplasm)
   Genes: PAS_chr2-2_0159

680. alanyl aminopeptidase (cys-gly) (AMPTASECG_no_4_fwd)
   H2O + Cys-Gly => Glycine + L-Cysteine  (cytoplasm)
   Genes: PAS_chr1-1_0111

681. alanyl aminopeptidase (cys-gly) (AMPTASECG_no_5_fwd)
   H2O + Cys-Gly => Glycine + L-Cysteine  (cytoplasm)
   Genes: PAS_chr1-4_0468

682. alanyl aminopeptidase (cys-gly) (AMPTASECG_no_6_fwd)
   H2O + Cys-Gly => Glycine + L-Cysteine  (cytoplasm)
   Genes: PAS_chr2-1_0652

683. alanyl aminopeptidase (cys-gly) (AMPTASECG_no_7_fwd)
   H2O + Cys-Gly => Glycine + L-Cysteine  (cytoplasm)
   Genes: PAS_chr2-2_0380

684. lactoylglutathione lyase (LGTHL_no_1_fwd)
   Reduced glutathione + Methylglyoxal => (R)-S-Lactoylglutathione  (cytoplasm)
   Genes: PAS_chr4_0842

685. hydroxyacylglutathione hydrolase (GLYOX_no_1_fwd)
   H2O + (R)-S-Lactoylglutathione => H+ + Reduced glutathione + D-Lactate  (cytoplasm)
   Genes: PAS_chr3_0783

686. glutathione oxidoreductase (GTHO_no_1_fwd)
   H+ + NADPH + Oxidized glutathione => NADP + 2 Reduced glutathione  (cytoplasm)
   Genes: PAS_chr2-1_0060

687. glutathione oxidoreductase (GTHO_no_2_fwd)
   H+ + NADPH + Oxidized glutathione => NADP + 2 Reduced glutathione  (cytoplasm)
   Genes: PAS_chr4_0840

688. glutathione oxidoreductase (GTHO_no_3_fwd)
   H+ + NADPH + Oxidized glutathione => NADP + 2 Reduced glutathione  (cytoplasm)
   Genes: PAS_chr3_1011

689. 3-methyl-2-oxobutanoate hydroxymethyltransferase (MOHMT_no_1_fwd)
   H2O + 5,10-Methylenetetrahydrofolate + 3-Methyl-2-oxobutanoate => Tetrahydrofolate + 2-Dehydropantoate  (cytoplasm)
   Genes: PAS_chr3_1012

690. 2-dehydropantoate 2-reductase (DPR_no_1_fwd)
   H+ + NADPH + 2-Dehydropantoate => NADP + (R)-Pantoate  (cytoplasm)
   Genes: PAS_chr4_0968

691. methylenetetrahydrofolate dehydrogenase (NADP) (MTHFD_no_1_fwd)
   NADP + 5,10-Methylenetetrahydrofolate => NADPH + 5,10-Methenyltetrahydrofolate  (cytoplasm)
   Genes: PAS_chr1-3_0220

692. methylenetetrahydrofolate dehydrogenase (NADP) (MTHFD_no_1_rvs)
   NADPH + 5,10-Methenyltetrahydrofolate => NADP + 5,10-Methylenetetrahydrofolate  (cytoplasm)
   Genes: PAS_chr1-3_0220

693. methylenetetrahydrofolate dehydrogenase (NAD) (MTHFD2i_no_1_fwd)
   NAD+ + 5,10-Methylenetetrahydrofolate => NADH + 5,10-Methenyltetrahydrofolate  (cytoplasm)
   Genes: PAS_chr1-3_0220

694. 5,10-methylenetetrahydrofolatereductase (NADPH) (MTHFR3_no_1_fwd)
   H+ + NADPH + 5,10-Methylenetetrahydrofolate => NADP + 5-Methyltetrahydrofolate  (cytoplasm)
   Genes: PAS_chr2-2_0145

695. methionine synthase (METS_no_2_fwd)
   L-Homocysteine + 5-Methyltetrahydrofolate => L-Methionine + Tetrahydrofolate  (cytoplasm)
   Genes: PAS_chr4_0664

696. 5,10-methylenetetrahydrofolatereductase (NADPH) (MTHFR3_no_2_fwd)
   H+ + NADPH + 5,10-Methylenetetrahydrofolate => NADP + 5-Methyltetrahydrofolate  (cytoplasm)
   Genes: PAS_chr2-2_0182

697. cysteine synthase (CYSS_no_1_fwd)
   O-Acetyl-L-serine + Hydrogen sulfide => H+ + Acetate + L-Cysteine  (cytoplasm)
   Genes: PAS_chr1-3_0273

698. sulfite reductase (NADPH2) (SULR_no_1_fwd)
   3 H2O + 3 NADP + Hydrogen sulfide => 5 H+ + 3 NADPH + Sulfite  (cytoplasm)
   Genes: PAS_chr4_0369

699. sulfite reductase (NADPH2) (SULR_no_2_fwd)
   3 H2O + 3 NADP + Hydrogen sulfide => 5 H+ + 3 NADPH + Sulfite  (cytoplasm)
   Genes: PAS_chr3_1084

700. Taurine dioxygenase (TAUDO_no_3_fwd)
   2-Oxoglutarate + Oxygen + Taurine => H+ + CO2 + Succinate + Sulfite + Aminoacetaldehyde  (cytoplasm)
   Genes: PAS_c034_0014

701. 3-Sulfino-L-alanine carboxy-lyase (3SALACBOXL_no_2_fwd)
   H+ + 3-Sulfino-L-alanine => CO2 + Hypotaurine  (cytoplasm)
   Genes: PAS_chr2-1_0343

702. CTP synthase (glutamine) (CTPS2_no_1_fwd)
   H2O + L-Glutamine + ATP + UTP => 2 H+ + Phosphate + L-Glutamate + ADP + CTP  (cytoplasm)
   Genes: PAS_chr4_0994

703. nucleoside-diphosphate kinase (ATP:CDP) (NDPK3_no_1_rvs)
   ADP + CTP => ATP + CDP  (cytoplasm)
   Genes: PAS_chr2-2_0059

704. ribonucleoside-diphosphate reductase (CDP) (RNDR3_no_2_fwd)
   CDP + Reduced thioredoxin => H2O + dCDP + Oxidized thioredoxin  (cytoplasm)
   Genes: PAS_chr1-1_0282 and PAS_chr4_0197

705. phosphoethanolamine cytidyltransferase (PETHCT_no_1_fwd)
   H+ + CTP + Ethanolamine phosphate => Diphosphate + CDP-ethanolamine  (cytoplasm)
   Genes: PAS_chr4_0408

706. Ethanolaminephosphotransferase, yeast-specific (ETHAPT_PP_no_1_fwd)
   1,2-Diacylglycerol, yeast-specific + CDP-ethanolamine => H+ + CMP + phosphatidylethanolamine, yeast-specific  (cytoplasm)
   Genes: PAS_chr2-2_0357

707. Phosphlipase A (phosphatidylethanolamine) (plipa2_no_1_fwd)
   H2O + phosphatidylethanolamine, yeast-specific => H+ + Average fatty acid + 1-Acyl-sn-glycero-3-phosphoethanolamine  (cytoplasm)
   Genes: PAS_chr4_0153

708. Lysophospholipase L (acyl-glycerophosphoethanolamine) (lplipa2_no_1_fwd)
   H2O + 1-Acyl-sn-glycero-3-phosphoethanolamine => H+ + Average fatty acid + sn-glycero-3-Phosphoethanolamine  (cytoplasm)
   Genes: PAS_chr4_0153

709. Glycerophosphodiester phosphodiesterase (Glycerophosphoethanolamine) (GPDDA2_no_1_fwd)
   H2O + sn-glycero-3-Phosphoethanolamine => H+ + Glycerol 3-phosphate + Ethanolamine  (cytoplasm)
   Genes: PAS_chr3_0305

710. Ethanolamine kinase (ETHAK_no_1_fwd)
   ATP + Ethanolamine => H+ + ADP + Ethanolamine phosphate  (cytoplasm)
   Genes: PAS_chr1-4_0390

711. ethanolamine-phosphate phosphate-lyase (ETHAMPPL)
   H2O + Ethanolamine phosphate => Phosphate + Ammonium + Acetaldehyde  (cytoplasm)

712. Lysophospholipase L (acyl-glycerophosphoethanolamine) (lplipa2_no_2_fwd)
   H2O + 1-Acyl-sn-glycero-3-phosphoethanolamine => H+ + Average fatty acid + sn-glycero-3-Phosphoethanolamine  (cytoplasm)
   Genes: PAS_chr1-1_0009

713. Acyl-CoA:1-acyl-sn-glycero-3-phosphoethanolamine O-acyltransferase (LPEAT_PP_no_1_fwd)
   Average acyl-CoA + 1-Acyl-sn-glycero-3-phosphoethanolamine => CoA + phosphatidylethanolamine, yeast-specific  (cytoplasm)
   Genes: PAS_chr3_0271

714. Phosphatidylethanolamine phosphatidohydrolase (PETH_no_1_fwd)
   H2O + phosphatidylethanolamine, yeast-specific => H+ + Phosphatidate, yeast-specific + Ethanolamine  (cytoplasm)
   Genes: PAS_chr3_0646

715. diacylglycerol pyrophosphate phosphatase, yeast-specific (DAGPYP_PP_no_2_fwd)
   H2O + Phosphatidate, yeast-specific => Phosphate + 1,2-Diacylglycerol, yeast-specific  (cytoplasm)
   Genes: PAS_chr3_0198

716. triglycerol synthesis (TRIGS_PP_no_1_fwd)
   Average acyl-CoA + 1,2-Diacylglycerol, yeast-specific => CoA + triglyceride, yeast-specific  (cytoplasm)
   Genes: PAS_chr2-1_0694

717. Triacylglycerol lipase, yeast-specific (TAGL_PP_no_1_fwd)
   H2O + triglyceride, yeast-specific => H+ + 1,2-Diacylglycerol, yeast-specific + Average fatty acid  (cytoplasm)
   Genes: PAS_chr2-1_0694

718. triglycerol synthesis (TRIGS_PP_no_2_fwd)
   Average acyl-CoA + 1,2-Diacylglycerol, yeast-specific => CoA + triglyceride, yeast-specific  (cytoplasm)
   Genes: PAS_chr3_0218

719. Triacylglycerol lipase, yeast-specific (TAGL_PP_no_2_fwd)
   H2O + triglyceride, yeast-specific => H+ + 1,2-Diacylglycerol, yeast-specific + Average fatty acid  (cytoplasm)
   Genes: PAS_chr3_0218

720. triglycerol synthesis (TRIGS_PP_no_3_fwd)
   Average acyl-CoA + 1,2-Diacylglycerol, yeast-specific => CoA + triglyceride, yeast-specific  (cytoplasm)
   Genes: PAS_chr3_0467

721. Triacylglycerol lipase, yeast-specific (TAGL_PP_no_3_fwd)
   H2O + triglyceride, yeast-specific => H+ + 1,2-Diacylglycerol, yeast-specific + Average fatty acid  (cytoplasm)
   Genes: PAS_chr3_0467

722. Triacylglycerol lipase, yeast-specific (TAGL_PP_no_4_fwd)
   H2O + triglyceride, yeast-specific => H+ + 1,2-Diacylglycerol, yeast-specific + Average fatty acid  (cytoplasm)
   Genes: PAS_chr2-1_0466

723. Triacylglycerol lipase, yeast-specific (TAGL_PP_no_5_fwd)
   H2O + triglyceride, yeast-specific => H+ + 1,2-Diacylglycerol, yeast-specific + Average fatty acid  (cytoplasm)
   Genes: PAS_chr2-1_0279

724. Triacylglycerol lipase, yeast-specific (TAGL_PP_no_6_fwd)
   H2O + triglyceride, yeast-specific => H+ + 1,2-Diacylglycerol, yeast-specific + Average fatty acid  (cytoplasm)
   Genes: PAS_chr2-1_0794

725. diacylglycerol pyrophosphate phosphatase, yeast-specific (DAGPYP_PP_no_3_fwd)
   H2O + Phosphatidate, yeast-specific => Phosphate + 1,2-Diacylglycerol, yeast-specific  (cytoplasm)
   Genes: PAS_chr3_0512

726. CDP-Diacylglycerol synthetase, yeast-specific (DASYN_PP_no_1_fwd)
   H+ + CTP + Phosphatidate, yeast-specific => Diphosphate + CDP-diacylglycerol  (cytoplasm)
   Genes: PAS_chr2-2_0044

727. phosphatidylinositol synthase, yeast-specific (PINOS_PP_no_1_fwd)
   myo-Inositol + CDP-diacylglycerol => H+ + CMP + phosphatidyl-1D-myo-inositol, yeast-specific  (cytoplasm)
   Genes: PAS_chr2-1_0695

728. N-Acetyle-Glucoseamine-transferase
   UDP-N-acetyl-D-glucosamine + phosphatidyl-1D-myo-inositol, yeast-specific => H+ + UDP + 6-(N-acetyl-alpha-D-glucosaminyl)-1-phosphatidyl-1D-myo-inositol  (cytoplasm)

729. GPI-anchor assembly, step 2
   H2O + 6-(N-acetyl-alpha-D-glucosaminyl)-1-phosphatidyl-1D-myo-inositol => H+ + Acetate + 6-(alpha-D-glucosaminyl)-1-phosphatidyl-1D-myo-inositol  (cytoplasm)

730. Inositol phosphorylceramide synthase (ceramide-1, 16C), yeast-specific (IPCS116_PP_no_1_fwd)
   Ceramide-1 (Sphinganine:n-C16:0) + phosphatidyl-1D-myo-inositol, yeast-specific => 1,2-Diacylglycerol, yeast-specific + Inositol phosphorylceramide, ceramide-1 (16C), yeast-specific  (cytoplasm)
   Genes: PAS_chr2-2_0330

731. inositol phosphorylceramide, ceramide-1 (16C) phospholipase C (IPC116PLC_PP_no_1_fwd)
   H2O + Inositol phosphorylceramide, ceramide-1 (16C), yeast-specific => H+ + 1D-myo-Inositol 1-phosphate + Ceramide-1 (Sphinganine:n-C16:0)  (cytoplasm)
   Genes: PAS_chr4_0866

732. Ceramidase (cer1_16) (CERASE116_no_1_fwd)
   H2O + Ceramide-1 (Sphinganine:n-C16:0) => Hexadecanoate + Sphinganine  (cytoplasm)
   Genes: PAS_chr2-2_0252

733. fatty-acid--CoA ligase (hexadecanoate) (FACOAL160_no_1_fwd)
   ATP + CoA + Hexadecanoate => Diphosphate + AMP + Palmitoyl-CoA  (cytoplasm)
   Genes: PAS_chr2-1_0785

734. Ceramide-1 synthase (16C) (CERS116_no_1_fwd)
   Palmitoyl-CoA + Sphinganine => H+ + CoA + Ceramide-1 (Sphinganine:n-C16:0)  (cytoplasm)
   Genes: PAS_chr2-2_0193

735. Ceramidase (cer1_16) (CERASE116_no_2_fwd)
   H2O + Ceramide-1 (Sphinganine:n-C16:0) => Hexadecanoate + Sphinganine  (cytoplasm)
   Genes: PAS_c034_0025

736. fatty-acid--CoA ligase (hexadecanoate) (FACOAL160_no_2_fwd)
   ATP + CoA + Hexadecanoate => Diphosphate + AMP + Palmitoyl-CoA  (cytoplasm)
   Genes: PAS_chr4_0352

737. Palmitoyl-CoA desaturase (n-C16:0CoA -> n-C16:1CoA) (DESAT16_no_1_fwd)
   H+ + Oxygen + NADPH + Palmitoyl-CoA => 2 H2O + NADP + Hexadecenoyl-CoA  (cytoplasm)
   Genes: PAS_chr2-1_0072

738. fatty-acid-CoA thioesterase (hexadecanoate) (FACOAE160_no_1_fwd)
   H2O + Palmitoyl-CoA => H+ + CoA + Hexadecanoate  (cytoplasm)
   Genes: PAS_chr2-2_0107

739. fatty-acid--CoA ligase (hexadecanoate) (FACOAL160_no_3_fwd)
   ATP + CoA + Hexadecanoate => Diphosphate + AMP + Palmitoyl-CoA  (cytoplasm)
   Genes: PAS_chr1-4_0080

740. serine C-palmitoyltransferase (SERPT_no_1_fwd)
   H+ + L-Serine + Palmitoyl-CoA => CO2 + CoA + 3-Dehydrosphinganine  (cytoplasm)
   Genes: PAS_FragB_0040 and PAS_chr3_0733

741. 3-Dehydrosphinganine reductase (3DSPHR_no_1_fwd)
   H+ + NADPH + 3-Dehydrosphinganine => NADP + Sphinganine  (cytoplasm)
   Genes: PAS_chr1-4_0149

742. Ceramide-1 synthase (18C) (CERS118_no_1_fwd)
   Stearoyl-CoA + Sphinganine => H+ + CoA + Ceramide-1 (Sphinganine:n-C18:0)  (cytoplasm)
   Genes: PAS_chr2-2_0193

743. Average ceramide (CERavg)
   0.05979 Ceramide-1 (Sphinganine:n-C18:0) + 0.03923 Ceramide-1 (Sphinganine:n-C16:1) + 0.15172 Ceramide-1 (Sphinganine:n-C18:1) + 0.01136 Ceramide-2' (Sphinganine:n-C16:1OH) + 0.12008 Ceramide-2' (Sphinganine:n-C18:1OH) + 0.03913 Ceramide-2' (Sphinganine:n-C18:2OH) + 0.05362 Phytoceramide(C18:C24) + 0.01888 Phytoceramide(C18:C26) + 0.02215 Ceramide-1 (Sphinganine:n-C16:2) + 0.06015 Ceramide-1 (Sphinganine:n-C18:2) + 0.27266 Ceramide-3 (Phytosphingosine:n-C24:0OH) + 0.15123 Ceramide-3 (Phytosphingosine:n-C26:0OH) => Average ceramide  (cytoplasm)

744. Sphingolipid composition (SPHLIPIDS)
   0.0508 Average ceramide + 0.2203 Average glucosylceramide + 0.243 Average Inositol phosphorylceramide + 0.243 Average mannose-(inositol-P)2-ceramide + 0.243 average mannose-inositol phosphorylceramide => Sphingolipids  (cytoplasm)

745. Ceramidase (cer1_18) (CERASE118_no_1_fwd)
   H2O + Ceramide-1 (Sphinganine:n-C18:0) => octadecanoate + Sphinganine  (cytoplasm)
   Genes: PAS_chr2-2_0252

746. fatty-acid--CoA ligase (octadecanoate) (FACOAL180_no_1_fwd)
   ATP + CoA + octadecanoate => Diphosphate + AMP + Stearoyl-CoA  (cytoplasm)
   Genes: PAS_chr2-1_0785

747. stearoyl-CoA desaturase (n-C18:0CoA -> n-C18:1CoA) (DESAT18_no_1_fwd)
   H+ + Oxygen + NADPH + Stearoyl-CoA => 2 H2O + NADP + Octadecenoyl-CoA  (cytoplasm)
   Genes: PAS_chr2-1_0072

748. Octadecenoyl-CoA desaturase (n-C18:1CoA -> n-C18:2CoA) (DESAT18_2_no_1_fwd)
   H+ + Oxygen + NADPH + Octadecenoyl-CoA => 2 H2O + NADP + Octadecynoyl-CoA  (cytoplasm)
   Genes: PAS_chr2-1_0072

749. Octadecadienoyl-CoA desaturase (n-C18:2CoA -> n-C18:3CoA) (DESAT182_no_1_fwd)
   H+ + Oxygen + NADPH + Octadecynoyl-CoA => 2 H2O + NADP + (9Z,12Z,15Z)-Octadecatrienoyl-CoA  (cytoplasm)
   Genes: PAS_chr2-1_0072

750. Octadecatrienoyl-CoA desaturase (n-C18:2CoA -> n-C18:3CoA) (DESAT18_10_no_1_fwd)
   H+ + Oxygen + NADPH + (9Z,12Z,15Z)-Octadecatrienoyl-CoA => 2 H2O + NADP + stearidonyl-CoA  (cytoplasm)
   Genes: PAS_chr4_0052

751. Octadecatrienoyl-CoA desaturase (n-C18:2CoA -> n-C18:3CoA) (DESAT18_10_no_2_fwd)
   H+ + Oxygen + NADPH + (9Z,12Z,15Z)-Octadecatrienoyl-CoA => 2 H2O + NADP + stearidonyl-CoA  (cytoplasm)
   Genes: PAS_chr4_0743

752. fatty-acid-CoA thioesterase (octadecanoate) (FACOAE180_no_1_fwd)
   H2O + Stearoyl-CoA => H+ + CoA + octadecanoate  (cytoplasm)
   Genes: PAS_chr2-2_0107

753. fatty-acid--CoA ligase (octadecanoate) (FACOAL180_no_2_fwd)
   ATP + CoA + octadecanoate => Diphosphate + AMP + Stearoyl-CoA  (cytoplasm)
   Genes: PAS_chr4_0352

754. steroyl-CoA,hydrogen-donor:oxygen oxidoreductase (FCYTDESAT18_no_1_fwd)
   2 H+ + Oxygen + 2 Ferrocytochrome b5 + Stearoyl-CoA => 2 H2O + 2 Ferricytochrome b5 + Octadecenoyl-CoA  (cytoplasm)
   Genes: PAS_chr4_0259

755. NADH:ferricytochrome-b5 oxidoreductase (FCYTB5R_no_1_fwd)
   NADH + 2 Ferricytochrome b5 => H+ + NAD+ + 2 Ferrocytochrome b5  (cytoplasm)
   Genes: PAS_chr4_0149

756. steroyl-CoA,hydrogen-donor:oxygen oxidoreductase (FCYTDESAT18_no_2_fwd)
   2 H+ + Oxygen + 2 Ferrocytochrome b5 + Stearoyl-CoA => 2 H2O + 2 Ferricytochrome b5 + Octadecenoyl-CoA  (cytoplasm)
   Genes: PAS_chr2-1_0072

757. NADH:ferricytochrome-b5 oxidoreductase (FCYTB5R_no_2_fwd)
   NADH + 2 Ferricytochrome b5 => H+ + NAD+ + 2 Ferrocytochrome b5  (cytoplasm)
   Genes: PAS_chr2-1_0199

758. Stearoyl-CoA:malonyl-CoA C-acyltransferase (FAE1_20_no_1_fwd)
   Malonyl-CoA + Stearoyl-CoA => CO2 + CoA + 3-oxoicosanoyl-CoA  (cytoplasm)
   Genes: PAS_chr3_0602

759. 3-Eicosanoyl-CoA reductase (FAE2_20_no_1_fwd)
   H+ + NADPH + 3-oxoicosanoyl-CoA => NADP + 3-Hydroxyeicosanoyl-CoA  (cytoplasm)
   Genes: PAS_chr4_0368

760. 3-Hydroxyeicosanoyl-CoA dehydrogenase (FAE3_20_no_1_fwd)
   3-Hydroxyeicosanoyl-CoA => H2O + trans-Eicosa-2-enoyl-CoA  (cytoplasm)
   Genes: PAS_chr3_0222

761. (2E)-Eicosanoyl-CoA reductase (FAE4_20_no_1_fwd)
   H+ + NADPH + trans-Eicosa-2-enoyl-CoA => NADP + Eicosanoyl-CoA  (cytoplasm)
   Genes: PAS_chr4_0780

762. Eicosanoyl-CoA:malonyl-CoA C-acyltransferase (FAE1_22_no_1_fwd)
   Malonyl-CoA + Eicosanoyl-CoA => CO2 + CoA + 3-oxodocosanoyl-CoA  (cytoplasm)
   Genes: PAS_chr3_0602

763. 3-Docosanoyl-CoA reductase (FAE2_22_no_1_fwd)
   H+ + NADPH + 3-oxodocosanoyl-CoA => NADP + 3-Hydroxydocosanoyl-CoA  (cytoplasm)
   Genes: PAS_chr4_0368

764. 3-Hydroxydocosanoyl-CoA dehydrogenase (FAE3_22_no_1_fwd)
   3-Hydroxydocosanoyl-CoA => H2O + trans-Docosa-2-enoyl-CoA  (cytoplasm)
   Genes: PAS_chr3_0222

765. (2E)-Docosanoyl-CoA reductase (FAE4_22_no_1_fwd)
   H+ + NADPH + trans-Docosa-2-enoyl-CoA => NADP + Docosanoyl-CoA  (cytoplasm)
   Genes: PAS_chr4_0780

766. Docosanoyl-CoA:malonyl-CoA C-acyltransferase (FAE1_24_no_1_fwd)
   Malonyl-CoA + Docosanoyl-CoA => CO2 + CoA + 3-oxotetracosanoyl-CoA  (cytoplasm)
   Genes: PAS_chr3_0602

767. 3-tetracosanoyl-CoA reductase (FAE2_24_no_1_fwd)
   H+ + NADPH + 3-oxotetracosanoyl-CoA => NADP + 3-Hydroxytetracosanoyl-CoA  (cytoplasm)
   Genes: PAS_chr4_0368

768. 3-Hydroxytetracosanoyl-CoA dehydrogenase (FAE3_24_no_1_fwd)
   3-Hydroxytetracosanoyl-CoA => H2O + trans-Tetracosa-2-enoyl-CoA  (cytoplasm)
   Genes: PAS_chr3_0222

769. (2E)-tetracosanoyl-CoA reductase (FAE4_24_no_1_fwd)
   H+ + NADPH + trans-Tetracosa-2-enoyl-CoA => NADP + Tetracosanoyl-CoA  (cytoplasm)
   Genes: PAS_chr4_0780

770. Ceramide-1 synthase (24C) (CERS124_no_1_fwd)
   Sphinganine + Tetracosanoyl-CoA => H+ + CoA + Ceramide-1 (Sphinganine:n-C24:0)  (cytoplasm)
   Genes: PAS_chr1-1_0358

771. Ceramidase (cer1_24) (CERASE124_no_1_fwd)
   H2O + Ceramide-1 (Sphinganine:n-C24:0) => Sphinganine + tetracosanoate  (cytoplasm)
   Genes: PAS_chr2-2_0252

772. Ceramide-1 synthase (24C) (CERS124_no_2_fwd)
   Sphinganine + Tetracosanoyl-CoA => H+ + CoA + Ceramide-1 (Sphinganine:n-C24:0)  (cytoplasm)
   Genes: PAS_chr2-2_0193

773. Ceramidase (cer1_24) (CERASE124_no_2_fwd)
   H2O + Ceramide-1 (Sphinganine:n-C24:0) => Sphinganine + tetracosanoate  (cytoplasm)
   Genes: PAS_c034_0025

774. Ceramide-1 synthase (26C) (CERS126_no_1_fwd)
   Sphinganine + Hexacosanoyl-CoA => H+ + CoA + Ceramide-1 (Sphinganine:n-C26:0)  (cytoplasm)
   Genes: PAS_chr1-1_0358

775. Ceramidase (cer1_26) (CERASE126_no_1_fwd)
   H2O + Ceramide-1 (Sphinganine:n-C26:0) => Sphinganine + hexacosanoate  (cytoplasm)
   Genes: PAS_chr2-2_0252

776. fatty-acid--CoA ligase (n-C26:0) (FACOAL260_no_1_fwd)
   ATP + CoA + hexacosanoate => Diphosphate + AMP + Hexacosanoyl-CoA  (cytoplasm)
   Genes: PAS_chr2-1_0785

777. Ceramide-1 synthase (26C) (CERS126_no_2_fwd)
   Sphinganine + Hexacosanoyl-CoA => H+ + CoA + Ceramide-1 (Sphinganine:n-C26:0)  (cytoplasm)
   Genes: PAS_chr2-2_0193

778. Ceramidase (cer1_26) (CERASE126_no_2_fwd)
   H2O + Ceramide-1 (Sphinganine:n-C26:0) => Sphinganine + hexacosanoate  (cytoplasm)
   Genes: PAS_c034_0025

779. fatty-acid--CoA ligase (n-C26:0) (FACOAL260_no_2_fwd)
   ATP + CoA + hexacosanoate => Diphosphate + AMP + Hexacosanoyl-CoA  (cytoplasm)
   Genes: PAS_chr4_0352

780. Ceramide-2 synthase (26C) (CERS226_no_1_fwd)
   Hexacosanoyl-CoA + Phytosphingosine => H+ + CoA + Phytoceramide(C18:C26)  (cytoplasm)
   Genes: PAS_chr1-1_0358

781. Ceramide-3 synthase (26C) (CERS326_no_1_fwd)
   H+ + Oxygen + NADPH + Phytoceramide(C18:C26) => H2O + NADP + Ceramide-3 (Phytosphingosine:n-C26:0OH)  (cytoplasm)
   Genes: PAS_chr3_0535

782. Ceramide-4 synthase (26C) (CERS426_no_1_fwd)
   H+ + Oxygen + NADPH + Ceramide-3 (Phytosphingosine:n-C26:0OH) => H2O + NADP + Ceramide-4 (Phytosphingosine:n-C26:0:2OH)  (cytoplasm)
   Genes: PAS_chr3_0535

783. Inositol phosphoryceramide synthase (ceramide-4, 26C), yeast-specific (IPCS426_PP_no_1_fwd)
   phosphatidyl-1D-myo-inositol, yeast-specific + Ceramide-4 (Phytosphingosine:n-C26:0:2OH) => 1,2-Diacylglycerol, yeast-specific + Inositol phosphorylceramide, ceramide-4 (26C), yeast-specific  (cytoplasm)
   Genes: PAS_chr2-2_0330

784. Average inositol phosphorylceramide (IPCavg)
   0.0995 Inositol phosphorylceramide, ceramide-1 (18C), yeast-specific + 0.017 Inositol phosphorylceramide, ceramide-2 (24C), yeast-specific + 0.0137 Inositol phosphorylceramide, ceramide-2 (26C), yeast-specific + 0.4296 Inositol phosphorylceramide, ceramide-3 (24C), yeast-specific + 0.3691 Inositol phosphorylceramide, ceramide-3 (26C), yeast-specific + 0.0364 Inositol phosphorylceramide, ceramide-4 (24C), yeast-specific + 0.0347 Inositol phosphorylceramide, ceramide-4 (26C), yeast-specific => Average Inositol phosphorylceramide  (cytoplasm)

785. inositol phosphorylceramide, ceramide-4 (26C) phospholipase C (IPC426PLC_PP_no_1_fwd)
   H2O + Inositol phosphorylceramide, ceramide-4 (26C), yeast-specific => H+ + 1D-myo-Inositol 1-phosphate + Ceramide-4 (Phytosphingosine:n-C26:0:2OH)  (cytoplasm)
   Genes: PAS_chr4_0866

786. myo-inositol 1-phosphatase (MI1PP_no_1_fwd)
   H2O + 1D-myo-Inositol 1-phosphate => Phosphate + myo-Inositol  (cytoplasm)
   Genes: PAS_chr4_0730

787. ATP:myo-inositol 1-phosphotransferase (INOSTK1)
   ATP + myo-Inositol => H+ + ADP + 1D-myo-Inositol 1-phosphate  (cytoplasm)

788. myo-inositol 4-phosphatase (MI4PP_no_1_rvs)
   Phosphate + myo-Inositol => H2O + myo-Inositol 4-phosphate  (cytoplasm)
   Genes: PAS_chr2-1_0178

789. inositol-1,4-bisphosphate 1-phosphatase (MI14PP_no_1_rvs)
   Phosphate + myo-Inositol 4-phosphate => H2O + 1D-myo-Inositol 1,4-bisphosphate  (cytoplasm)
   Genes: PAS_chr2-1_0178

790. inositol-1,4-bisphosphate 1-phosphatase (MI14PP_no_1_fwd)
   H2O + 1D-myo-Inositol 1,4-bisphosphate => Phosphate + myo-Inositol 4-phosphate  (cytoplasm)
   Genes: PAS_chr2-1_0178

791. inositol-1,4-bisphosphate 1-phosphatase (MI14PP_no_2_rvs)
   Phosphate + myo-Inositol 4-phosphate => H2O + 1D-myo-Inositol 1,4-bisphosphate  (cytoplasm)
   Genes: PAS_chr2-1_0178

792. inositol-1,4-bisphosphate 1-phosphatase (MI14PP_no_2_fwd)
   H2O + 1D-myo-Inositol 1,4-bisphosphate => Phosphate + myo-Inositol 4-phosphate  (cytoplasm)
   Genes: PAS_chr2-1_0178

793. inositol-1,4-bisphosphate 1-phosphatase (MI14PP_no_3_rvs)
   Phosphate + myo-Inositol 4-phosphate => H2O + 1D-myo-Inositol 1,4-bisphosphate  (cytoplasm)
   Genes: PAS_chr2-1_0424

794. inositol-1,4-bisphosphate 1-phosphatase (MI14PP_no_3_fwd)
   H2O + 1D-myo-Inositol 1,4-bisphosphate => Phosphate + myo-Inositol 4-phosphate  (cytoplasm)
   Genes: PAS_chr2-1_0424

795. inositol-1,4-bisphosphate 1-phosphatase (MI14PP_no_4_rvs)
   Phosphate + myo-Inositol 4-phosphate => H2O + 1D-myo-Inositol 1,4-bisphosphate  (cytoplasm)
   Genes: PAS_chr3_0281

796. inositol-1,4-bisphosphate 1-phosphatase (MI14PP_no_4_fwd)
   H2O + 1D-myo-Inositol 1,4-bisphosphate => Phosphate + myo-Inositol 4-phosphate  (cytoplasm)
   Genes: PAS_chr3_0281

797. myo-inositol 4-phosphatase (MI4PP_no_1_fwd)
   H2O + myo-Inositol 4-phosphate => Phosphate + myo-Inositol  (cytoplasm)
   Genes: PAS_chr2-1_0178

798. myo-inositol 4-phosphatase (MI4PP_no_2_rvs)
   Phosphate + myo-Inositol => H2O + myo-Inositol 4-phosphate  (cytoplasm)
   Genes: PAS_chr2-1_0178

799. myo-inositol 4-phosphatase (MI4PP_no_2_fwd)
   H2O + myo-Inositol 4-phosphate => Phosphate + myo-Inositol  (cytoplasm)
   Genes: PAS_chr2-1_0178

800. myo-inositol 4-phosphatase (MI4PP_no_3_rvs)
   Phosphate + myo-Inositol => H2O + myo-Inositol 4-phosphate  (cytoplasm)
   Genes: PAS_chr2-1_0424

801. myo-inositol 4-phosphatase (MI4PP_no_3_fwd)
   H2O + myo-Inositol 4-phosphate => Phosphate + myo-Inositol  (cytoplasm)
   Genes: PAS_chr2-1_0424

802. mannose-inositol phosphorylceramide synthase (ceramide-4, 26C), yeast-specific (MIPCS426_SC_no_1_fwd)
   GDP-D-mannose + Inositol phosphorylceramide, ceramide-4 (26C), yeast-specific => H+ + GDP + mannose-inositol phosphorylceramide, ceramide-4 (26C), yeast-specific  (cytoplasm)
   Genes: PAS_chr1-3_0218

803. Average mannose-inositol phosphorylceramide (MIPCavg)
   0.5798 mannose-inositol phosphorylceramide, ceramide-3 (24C), yeast-specific + 0.3617 mannose-inositol phosphorylceramide, ceramide-3 (26C) + 0.0354 mannose-inositol phosphorylceramide, ceramide-4 (24C), yeast-specific + 0.0231 mannose-inositol phosphorylceramide, ceramide-4 (26C), yeast-specific => average mannose-inositol phosphorylceramide  (cytoplasm)

804. mannose-(inositol-P)2-ceramide synthase (ceramide-4, 26C), yeast-specific (mip2cs426_pp_no_1_fwd)
   phosphatidyl-1D-myo-inositol, yeast-specific + mannose-inositol phosphorylceramide, ceramide-4 (26C), yeast-specific => 1,2-Diacylglycerol, yeast-specific + mannose-(inositol-P)2-ceramide, ceramide-4 (26C), yeast-specific  (cytoplasm)
   Genes: PAS_chr3_0735

805. Mannose-(inositol-P)2-ceramide, ceramide-4 (26C) phospholipase C (mip2c426plc_pp_no_1_fwd)
   H2O + mannose-(inositol-P)2-ceramide, ceramide-4 (26C), yeast-specific => H+ + Ceramide-4 (Phytosphingosine:n-C26:0:2OH) + Mannose-(inositol-P)2  (cytoplasm)
   Genes: PAS_chr4_0866

806. Mannose-inositol phosphorylceramide, ceramide-4 (26C) phospholipase C (mipc426plc_pp_no_1_fwd)
   H2O + mannose-inositol phosphorylceramide, ceramide-4 (26C), yeast-specific => H+ + Ceramide-4 (Phytosphingosine:n-C26:0:2OH) + mannose-1D-myo-Inositol 1-phosphate  (cytoplasm)
   Genes: PAS_chr4_0866